One subsystem of EMBL GEMs Papillibacter cinnamivorans DSM 12816, a genome-scale metabolic model of Papillibacter cinnamivorans DSM 12816: 4 reactions and 3 genes.
The model file names no subsystems; reactions are grouped by the subsystem or pathway that their identifiers have in BiGG, VMH, KEGG or MetaCyc, so a group may be only a fragment of its pathway.

1. 4-hydroxybenzoate--coenzyme A ligase, EC 6.2.1.27
   4-Hydroxybenzoate + ATP + Coenzyme A → AMP + Diphosphate + 4 hydroxybenoyl CoA  (cytosol)

2. Succinyl:4-hydroxybenzoate CoA transferase
   4-Hydroxybenzoate + Succinyl-CoA ⇌ Succinate + 4 hydroxybenoyl CoA  (cytosol)
   Genes: WP_084235290.1

3. Succinyl:benzoate CoA transferase
   4 H+ + Succinyl-CoA + Benzoate ⇌ Succinate + Benzoyl-CoA  (cytosol)
   Genes: WP_084235290.1

4. Benzoylsuccinyl-CoA thiolase
   Coenzyme A + 4 H+ + O-Succinylbenzoyl-CoA ⇌ Succinyl-CoA + Benzoyl-CoA  (cytosol)
   Genes: WP_084235307.1 and WP_084235308.1

Genes: WP_084235307.1, WP_084235308.1, WP_084235290.1

Subsystem: Aromatic Compound degradation